One subsystem of Lactobacillus plantarum strain 1 (Tjmoutinho/Lactobacillus), a genome-scale metabolic model of Lactiplantibacillus plantarum: 7 reactions and 4 genes.
The model file names no subsystems; reactions are grouped by the subsystem or pathway that their identifiers have in BiGG, VMH, KEGG or MetaCyc, so a group may be only a fragment of its pathway.

1. N6-Acetyl-LL-2,6-diaminoheptanedioate amidohydrolase, EC 3.5.1.47
   H2O + N-acetyl-LL-2,6-diaminopimelate ⇌ Acetate + LL-2,6-Diaminopimelate  (cytosol)
   Genes: 1590_._240_._peg_._1431

2. LL-2,6-Diaminoheptanedioate 2-epimerase, EC 5.1.1.7
   LL-2,6-Diaminopimelate ⇌ meso-2,6-Diaminopimelate  (cytosol)
   Genes: 1590_._240_._peg_._2509

3. meso-2,6-diaminoheptanedioate carboxy-lyase (L-lysine-forming), EC 4.1.1.20
   H+ + meso-2,6-Diaminopimelate ⇌ CO2 + L-Lysine  (cytosol)
   Genes: 1590_._240_._peg_._2793

4. UDP-N-acetylmuramoyl-L-alanyl-D-glutamate:(L)-meso-2,6-diaminoheptanedioate gamma-ligase (ADP-forming), EC 6.3.2.13
   ATP + meso-2,6-Diaminopimelate + UDP-N-acetylmuramoyl-L-alanyl-D-glutamate → ADP + Phosphate + H+ + UDP-N-acetylmuramoyl-L-alanyl-D-gamma-glutamyl-meso-2-6-diaminopimelate  (cytosol)

5. UDP-N-acetylmuramoyl-L-alanyl-D-glutamyl-meso-2,6-diaminoheptanedioate:D-alanyl-D-alanine ligase(ADP-forming), EC 6.3.2.10, 6.3.2.15
   ATP + Ala-Ala + UDP-N-acetylmuramoyl-L-alanyl-D-gamma-glutamyl-meso-2-6-diaminopimelate → ADP + Phosphate + H+ + UDP-N-acetylmuramoyl-L-alanyl-D-glutamyl-6-carboxy-L-lysyl-D-alanyl- D-alanine  (cytosol)

6. rxn03012, EC 3.5.99.-
   L-2-Amino-6-oxopimelate → H2O + H+ + tetrahydrodipicolinate  (cytosol)

7. Acetyl-CoA:L-2,3,4,5-tetrahydrodipicolinate N2-acetyltransferase, EC 2.3.1.89
   H2O + Acetyl-CoA + tetrahydrodipicolinate ⇌ CoA + L-2-Acetamido-6-oxopimelate  (cytosol)
   Genes: 1590_._240_._peg_._1430

Subsystem: Lysine biosynthesis